Threonine and Lysine Metabolism in Lactobacillus ultunensis DSM 16047
Subsystem of MegaModel for ASV01569 from 3 GCFs (ModelSEED/ProjectNotebooks), a genome-scale metabolic model of Lactobacillus ultunensis DSM 16047. It holds 5 reactions and 5 genes.
The model file names no subsystems; reactions are grouped by the subsystem or pathway that their identifiers have in BiGG, VMH, KEGG or MetaCyc, so a group may be only a fragment of its pathway.

1. diaminopimelate epimerase (DAPE), EC 5.1.1.7
   LL-2,6-Diaminoheptanedioate <-> meso-2,6-Diaminoheptanedioate  (cytosol)
   Genes: 525365.3.peg.168

2. homoserine dehydrogenase (NADPH) (HSDy), EC 1.1.1.3
   L-homoserine + NADP+ <-> L-Aspartate 4-semialdehyde + H+ + NADPH  (cytosol)
   Genes: 525365.3.1261.peg

3. aspartate-semialdehyde dehydrogenase (ASAD), EC 1.2.1.11
   L-Aspartate 4-semialdehyde + NADP+ + phosphate <-> 4-Phospho-L-aspartate + H+ + NADPH  (cytosol)
   Genes: 525365.3.176_2.peg

4. homoserine kinase (HSK), EC 2.7.1.39
   ATP + L-homoserine -> O-phosphonato-L-homoserine(2-) + ADP + H+  (cytosol)
   Genes: 525365.3.1260_6.peg

5. Threonine Synthase (THRS), EC 4.2.3.1
   H2O + O-phosphonato-L-homoserine(2-) -> phosphate + L-threonine  (cytosol)
   Genes: 525365.3.1262.peg

Genes: 525365.3.176_2.peg, 525365.3.peg.168, 525365.3.1261.peg, 525365.3.1260_6.peg, 525365.3.1262.peg